56425.4 (emmamglass/ProbioticsAndWomensHealth): Sulfur metabolism
Organism: Mycobacterium bohemicum
10 reactions and 32 genes.
The model file names no subsystems; reactions are grouped by the subsystem or pathway that their identifiers have in BiGG, VMH, KEGG or MetaCyc, so a group may be only a fragment of its pathway.
Gene identifiers with a prefix, such as tcu:Tcur_1383, appear to be sequence matches in KEGG and can belong to other species.

- Alkanesulfonate + O2 + FMNH2 <-> H2O + FMN + Sulfite + RCHO in the cytosol. alkanesulfonate, reduced-FMN:oxygen oxidoreductase (EC 1.14.14.5), encoded by tcu:Tcur_1383 or azr:CJ010_11095 or pnp:IJ22_00430 or myo:OEM_45360 or nsh:GXM_07460 or nfl:COO91_10198 or bra:BRADO4512 or pam:PANA_1376 or pfla:Pflav_032530 or rle:pRL90242.
- H2O + Sulfite + 2 Cytochrome c3+ <-> Sulfate + 3 H+ + 2 Cytochrome c2+ in the cytosol. Sulfite:ferricytochrome-c oxidoreductase (EC 1.8.2.1), encoded by kqi:F1D05_28535 or muz:H4N58_11415 or scya:EJ357_02505.
- 2 Cytochrome c3+ + H2S <-> H+ + S + 2 Cytochrome c2+ in the cytosol. hydrogen-sulfide:flavocytochrome c oxidoreductase (EC 1.8.2.3), encoded by papi:SG18_07965.
- HCN + H2S2O3 <-> Thiocyanate + H+ + Sulfite in the cytosol. thiosulfate:cyanide sulfurtranserase (EC 2.8.1.1), encoded by mpa:MAP_3402 or gob:Gobs_1776 or bri:FDF13_08965 or mshg:MSG_03223 or mhad:B586_05420 or rop:ROP_30000.
- 6 H+ + Sulfite + 6 Reducedferredoxin <-> 3 H2O + H2S + 6 Oxidizedferredoxin in the cytosol. Sulfite Reductase (Ferredoxin) (EC 1.8.7.1), encoded by mmae:MMARE11_33240 or mhad:B586_09180.
- 3-phosphoadenylylsulfate + trdrd <-> Adenosine 3-5-bisphosphate + H+ + Sulfite + trdox in the cytosol. Phosphoadenylyl-Sulfate Reductase (Thioredoxin) (EC 1.8.4.8), encoded by mav:MAV_2153 or mpa:MAP_2209.
- H2O + O2 + Sulfite -> H2O2 + Sulfate + H+ in the cytosol. Sulfite oxidase (EC 1.8.3.1), encoded by kal:KALB_5955.
- H2O + 3-phosphoadenylylsulfate -> Phosphate + APS in the cytosol. 3'-Phospho-5'-Adenylyl Sulfate 3'-Phosphohydrolase (EC 3.1.3.7), encoded by mfj:MFLOJ_15550 or rop:ROP_12220 or mid:MIP_03256 or mfj:MFLOJ_58330.
- APS + FADH2 -> FAD + AMP + H+ + Sulfite in the cytosol. Amp,Sulfite:Acceptor Oxidoreductase (Adenosine-5'-Phosphosulfate-Forming) (EC 1.8.99.2), encoded by hals:D7D81_17750 or dku:Desku_1950.
- Decylubiquinone + 2 H2S2O3 <-> Decylubiquinol + Tetrathionate in the cytosol. thiosulfate:6-decylubiquinone oxidoreductase (EC 1.8.5.2), encoded by plak:A1s21155_01840.

Genes: tcu:Tcur_1383, azr:CJ010_11095, pnp:IJ22_00430, myo:OEM_45360, nsh:GXM_07460, nfl:COO91_10198, bra:BRADO4512, pam:PANA_1376, pfla:Pflav_032530, rle:pRL90242, kqi:F1D05_28535, muz:H4N58_11415, scya:EJ357_02505, hals:D7D81_17750, dku:Desku_1950, mfj:MFLOJ_15550, rop:ROP_12220, mid:MIP_03256, mfj:MFLOJ_58330, mpa:MAP_3402, gob:Gobs_1776, bri:FDF13_08965, mshg:MSG_03223, mhad:B586_05420, rop:ROP_30000, plak:A1s21155_01840, mmae:MMARE11_33240, mhad:B586_09180, mav:MAV_2153, mpa:MAP_2209, kal:KALB_5955, papi:SG18_07965